Pyrimidine metabolism in an organism or community that the file does not name
Subsystem of bin45.mdl (vicru93/Community-scale-metabolic-modelling-in-AD), a genome-scale metabolic model of an organism or community that the file does not name. It holds 58 reactions and 53 genes.
The model file names no subsystems; reactions are grouped by the subsystem or pathway that their identifiers have in BiGG, VMH, KEGG or MetaCyc, so a group may be only a fragment of its pathway.

- ATP + CMP + H+ <-> ADP + CDP in the cytosol. ATP:CMP phosphotransferase (EC 2.7.4.14, 2.7.4.25), encoded by bin45_IDBA_re-assembly_contigs.fa_assembly.RAST.CDS.339_mRNA and bin45_IDBA_re-assembly_contigs.fa_assembly.RAST.CDS.339.
- ATP + CDP <-> ADP + CTP in the cytosol. ATP:CDP phosphotransferase (EC 2.7.4.6), encoded by bin45_IDBA_re-assembly_contigs.fa_assembly.RAST.CDS.1961 and bin45_IDBA_re-assembly_contigs.fa_assembly.RAST.CDS.1961_mRNA.
- CTP + trdrd -> H2O + dCTP + trdox in the cytosol. 2'-Deoxyuridine 5'-triphosphate:oxydized-thioredoxin 2'-oxidoreductase (EC 1.17.4.2), encoded by bin45_IDBA_re-assembly_contigs.fa_assembly.RAST.CDS.660 and bin45_IDBA_re-assembly_contigs.fa_assembly.RAST.CDS.660_mRNA.
- ATP + dCDP <-> ADP + dCTP in the cytosol. ATP:dCDP phosphotransferase (EC 2.7.4.6), encoded by bin45_IDBA_re-assembly_contigs.fa_assembly.RAST.CDS.1961 and bin45_IDBA_re-assembly_contigs.fa_assembly.RAST.CDS.1961_mRNA.
- dCTP + Cytidine <-> CMP + H+ + dCDP in the cytosol. dCTP:cytidine 5'-phosphotransferase (EC 2.7.1.48), encoded by (bin45_IDBA_re-assembly_contigs.fa_assembly.RAST.CDS.450_mRNA and bin45_IDBA_re-assembly_contigs.fa_assembly.RAST.CDS.450) or (bin45_IDBA_re-assembly_contigs.fa_assembly.RAST.CDS.36 and bin45_IDBA_re-assembly_contigs.fa_assembly.RAST.CDS.36_mRNA).
- ATP + H+ + dCMP <-> ADP + dCDP in the cytosol. ATP:dCMP phosphotransferase (EC 2.7.4.14, 2.7.4.25), encoded by bin45_IDBA_re-assembly_contigs.fa_assembly.RAST.CDS.339_mRNA and bin45_IDBA_re-assembly_contigs.fa_assembly.RAST.CDS.339.
- Uridine + dCTP <-> H+ + UMP + dCDP in the cytosol. dCTP:uridine 5'-phosphotransferase (EC 2.7.1.48), encoded by (bin45_IDBA_re-assembly_contigs.fa_assembly.RAST.CDS.450_mRNA and bin45_IDBA_re-assembly_contigs.fa_assembly.RAST.CDS.450) or (bin45_IDBA_re-assembly_contigs.fa_assembly.RAST.CDS.36 and bin45_IDBA_re-assembly_contigs.fa_assembly.RAST.CDS.36_mRNA).
- dATP + Uridine <-> H+ + UMP + dADP in the cytosol. dATP:uridine 5'-phosphotransferase (EC 2.7.1.48), encoded by (bin45_IDBA_re-assembly_contigs.fa_assembly.RAST.CDS.450_mRNA and bin45_IDBA_re-assembly_contigs.fa_assembly.RAST.CDS.450) or (bin45_IDBA_re-assembly_contigs.fa_assembly.RAST.CDS.36 and bin45_IDBA_re-assembly_contigs.fa_assembly.RAST.CDS.36_mRNA).
- H2O + UMP -> Phosphate + Uridine in the cytosol. Uridine 5'-monophosphate phosphohydrolase (EC 3.1.3.5), encoded by (bin45_IDBA_re-assembly_contigs.fa_assembly.RAST.CDS.1225 and bin45_IDBA_re-assembly_contigs.fa_assembly.RAST.CDS.1509_mRNA and bin45_IDBA_re-assembly_contigs.fa_assembly.RAST.CDS.1509 and bin45_IDBA_re-assembly_contigs.fa_assembly.RAST.CDS.1225_mRNA) or (bin45_IDBA_re-assembly_contigs.fa_assembly.RAST.CDS.495_mRNA and bin45_IDBA_re-assembly_contigs.fa_assembly.RAST.CDS.1769_mRNA and bin45_IDBA_re-assembly_contigs.fa_assembly.RAST.CDS.907 and bin45_IDBA_re-assembly_contigs.fa_assembly.RAST.CDS.907_mRNA and bin45_IDBA_re-assembly_contigs.fa_assembly.RAST.CDS.495 and bin45_IDBA_re-assembly_contigs.fa_assembly.RAST.CDS.1769).
- Uridine + TTP -> H+ + UMP + dTDP in the cytosol. dTTP:uridine 5'-phosphotransferase (EC 2.7.1.48), encoded by (bin45_IDBA_re-assembly_contigs.fa_assembly.RAST.CDS.450_mRNA and bin45_IDBA_re-assembly_contigs.fa_assembly.RAST.CDS.450) or (bin45_IDBA_re-assembly_contigs.fa_assembly.RAST.CDS.36 and bin45_IDBA_re-assembly_contigs.fa_assembly.RAST.CDS.36_mRNA).
- dGTP + Uridine <-> H+ + UMP + dGDP in the cytosol. dGTP:uridine 5'-phosphotransferase (EC 2.7.1.48), encoded by (bin45_IDBA_re-assembly_contigs.fa_assembly.RAST.CDS.450_mRNA and bin45_IDBA_re-assembly_contigs.fa_assembly.RAST.CDS.450) or (bin45_IDBA_re-assembly_contigs.fa_assembly.RAST.CDS.36 and bin45_IDBA_re-assembly_contigs.fa_assembly.RAST.CDS.36_mRNA).
- ATP + H+ + UMP <-> ADP + UDP in the cytosol. ATP:UMP phosphotransferase (EC 2.7.4.14, 2.7.4.22, 2.7.4.4), encoded by bin45_IDBA_re-assembly_contigs.fa_assembly.RAST.CDS.1254.
- Uridine + dUTP <-> H+ + UMP + dUDP in the cytosol. dUTP:uridine 5'-phosphotransferase (EC 2.7.1.48), encoded by (bin45_IDBA_re-assembly_contigs.fa_assembly.RAST.CDS.450_mRNA and bin45_IDBA_re-assembly_contigs.fa_assembly.RAST.CDS.450) or (bin45_IDBA_re-assembly_contigs.fa_assembly.RAST.CDS.36 and bin45_IDBA_re-assembly_contigs.fa_assembly.RAST.CDS.36_mRNA).
- ITP + Uridine <-> H+ + IDP + UMP in the cytosol. ITP:uridine 5'-phosphotransferase (EC 2.7.1.48), encoded by bin45_IDBA_re-assembly_contigs.fa_assembly.RAST.CDS.450_mRNA and bin45_IDBA_re-assembly_contigs.fa_assembly.RAST.CDS.450.
- ITP + Cytidine <-> CMP + H+ + IDP in the cytosol. ITP:cytidine 5'-phosphotransferase (EC 2.7.1.48), encoded by bin45_IDBA_re-assembly_contigs.fa_assembly.RAST.CDS.450_mRNA and bin45_IDBA_re-assembly_contigs.fa_assembly.RAST.CDS.450.
- dUTP + Cytidine <-> CMP + H+ + dUDP in the cytosol. dUTP:cytidine 5'-phosphotransferase (EC 2.7.1.48), encoded by (bin45_IDBA_re-assembly_contigs.fa_assembly.RAST.CDS.450_mRNA and bin45_IDBA_re-assembly_contigs.fa_assembly.RAST.CDS.450) or (bin45_IDBA_re-assembly_contigs.fa_assembly.RAST.CDS.36 and bin45_IDBA_re-assembly_contigs.fa_assembly.RAST.CDS.36_mRNA).
- ATP + dUDP <-> ADP + dUTP in the cytosol. ATP:dUDP phosphotransferase (EC 2.7.4.6), encoded by bin45_IDBA_re-assembly_contigs.fa_assembly.RAST.CDS.1961 and bin45_IDBA_re-assembly_contigs.fa_assembly.RAST.CDS.1961_mRNA.
- ATP + H+ + dUMP <-> ADP + dUDP in the cytosol. ATP:dUMP phosphotransferase (EC 2.7.4.9, 2.7.4.4), encoded by bin45_IDBA_re-assembly_contigs.fa_assembly.RAST.CDS.564 and bin45_IDBA_re-assembly_contigs.fa_assembly.RAST.CDS.564_mRNA and bin45_IDBA_re-assembly_contigs.fa_assembly.RAST.CDS.565 and bin45_IDBA_re-assembly_contigs.fa_assembly.RAST.CDS.922_mRNA and bin45_IDBA_re-assembly_contigs.fa_assembly.RAST.CDS.565_mRNA and bin45_IDBA_re-assembly_contigs.fa_assembly.RAST.CDS.922.
- dGTP + Cytidine <-> CMP + H+ + dGDP in the cytosol. dGTP:cytidine 5'-phosphotransferase (EC 2.7.1.48), encoded by (bin45_IDBA_re-assembly_contigs.fa_assembly.RAST.CDS.450_mRNA and bin45_IDBA_re-assembly_contigs.fa_assembly.RAST.CDS.450) or (bin45_IDBA_re-assembly_contigs.fa_assembly.RAST.CDS.36 and bin45_IDBA_re-assembly_contigs.fa_assembly.RAST.CDS.36_mRNA).
- ATP + dTDP <-> ADP + TTP in the cytosol. ATP:dTDP phosphotransferase (EC 2.7.4.6), encoded by bin45_IDBA_re-assembly_contigs.fa_assembly.RAST.CDS.1961 and bin45_IDBA_re-assembly_contigs.fa_assembly.RAST.CDS.1961_mRNA.
- TTP + Cytidine -> CMP + H+ + dTDP in the cytosol. dTTP:cytidine 5'-phosphotransferase (EC 2.7.1.48), encoded by (bin45_IDBA_re-assembly_contigs.fa_assembly.RAST.CDS.450_mRNA and bin45_IDBA_re-assembly_contigs.fa_assembly.RAST.CDS.450) or (bin45_IDBA_re-assembly_contigs.fa_assembly.RAST.CDS.36 and bin45_IDBA_re-assembly_contigs.fa_assembly.RAST.CDS.36_mRNA).
- ATP + H+ + dTMP <-> ADP + dTDP in the cytosol. ATP:dTMP phosphotransferase (EC 2.7.4.13, 2.7.4.12, 2.7.4.9), encoded by bin45_IDBA_re-assembly_contigs.fa_assembly.RAST.CDS.564 and bin45_IDBA_re-assembly_contigs.fa_assembly.RAST.CDS.564_mRNA and bin45_IDBA_re-assembly_contigs.fa_assembly.RAST.CDS.565 and bin45_IDBA_re-assembly_contigs.fa_assembly.RAST.CDS.922_mRNA and bin45_IDBA_re-assembly_contigs.fa_assembly.RAST.CDS.565_mRNA and bin45_IDBA_re-assembly_contigs.fa_assembly.RAST.CDS.922.
- UTP + Uridine -> UDP + H+ + UMP in the cytosol. UTP:uridine 5'-phosphotransferase (EC 2.7.1.48), encoded by (bin45_IDBA_re-assembly_contigs.fa_assembly.RAST.CDS.450_mRNA and bin45_IDBA_re-assembly_contigs.fa_assembly.RAST.CDS.450) or (bin45_IDBA_re-assembly_contigs.fa_assembly.RAST.CDS.36 and bin45_IDBA_re-assembly_contigs.fa_assembly.RAST.CDS.36_mRNA).
- Phosphate + Uridine <-> Uracil + Ribose 1-phosphate in the cytosol. Uridine:phosphate alpha-D-ribosyltransferase (EC 2.4.2.2, 2.4.2.3), encoded by (bin45_IDBA_re-assembly_contigs.fa_assembly.RAST.CDS.2068 and bin45_IDBA_re-assembly_contigs.fa_assembly.RAST.CDS.2068_mRNA) or (bin45_IDBA_re-assembly_contigs.fa_assembly.RAST.CDS.932_mRNA and bin45_IDBA_re-assembly_contigs.fa_assembly.RAST.CDS.932).
- Uracil + ribose-5-phosphate -> H2O + Pseudouridine 5'-phosphate in the cytosol. uracil hydro-lyase (adding D-ribose 5-phosphate;pseudouridine-5'-phosphate-forming) (EC 3.2.-.-, 4.2.1.70), encoded by bin45_IDBA_re-assembly_contigs.fa_assembly.RAST.CDS.1555 and bin45_IDBA_re-assembly_contigs.fa_assembly.RAST.CDS.1555_mRNA.
- Uracil + PRPP -> PPi + H+ + UMP in the cytosol. UMP:diphosphate phospho-alpha-D-ribosyltransferase (EC 2.4.2.9), encoded by bin45_IDBA_re-assembly_contigs.fa_assembly.RAST.CDS.616 and bin45_IDBA_re-assembly_contigs.fa_assembly.RAST.CDS.616_mRNA.
- Phosphate + Deoxyuridine <-> Uracil + deoxyribose-1-phosphate in the cytosol. deoxyuridine:orthophosphate 2-deoxy-D-ribosyltransferase (EC 2.4.2.1, 2.4.2.4, 2.4.2.3, 2.4.2.23), encoded by (bin45_IDBA_re-assembly_contigs.fa_assembly.RAST.CDS.2245 and bin45_IDBA_re-assembly_contigs.fa_assembly.RAST.CDS.1149_mRNA and bin45_IDBA_re-assembly_contigs.fa_assembly.RAST.CDS.1149 and bin45_IDBA_re-assembly_contigs.fa_assembly.RAST.CDS.2245_mRNA) or (bin45_IDBA_re-assembly_contigs.fa_assembly.RAST.CDS.2068 and bin45_IDBA_re-assembly_contigs.fa_assembly.RAST.CDS.2068_mRNA).
- Phosphate + Thymidine <-> Thymine + deoxyribose-1-phosphate in the cytosol. thymidine:phosphate deoxy-alpha-D-ribosyltransferase (EC 2.4.2.4, 2.4.2.2), encoded by bin45_IDBA_re-assembly_contigs.fa_assembly.RAST.CDS.2068 and bin45_IDBA_re-assembly_contigs.fa_assembly.RAST.CDS.2068_mRNA.
- Phosphate + Cytidine <-> Cytosine + Ribose 1-phosphate in the cytosol. Cytidine:orthophosphate alpha-D-ribosyltransferase (EC 2.4.2.2), encoded by bin45_IDBA_re-assembly_contigs.fa_assembly.RAST.CDS.2068 and bin45_IDBA_re-assembly_contigs.fa_assembly.RAST.CDS.2068_mRNA.
- GTP + Uridine -> GDP + H+ + UMP in the cytosol. GTP:uridine 5'-phosphotransferase (EC 2.7.1.48), encoded by bin45_IDBA_re-assembly_contigs.fa_assembly.RAST.CDS.450_mRNA and bin45_IDBA_re-assembly_contigs.fa_assembly.RAST.CDS.450.
- ATP + Uridine -> ADP + H+ + UMP in the cytosol. ATP:uridine 5'-phosphotransferase (EC 2.7.1.48), encoded by bin45_IDBA_re-assembly_contigs.fa_assembly.RAST.CDS.450_mRNA and bin45_IDBA_re-assembly_contigs.fa_assembly.RAST.CDS.450.
- dATP + Cytidine <-> CMP + H+ + dADP in the cytosol. dATP:cytidine 5'-phosphotransferase (EC 2.7.1.48), encoded by (bin45_IDBA_re-assembly_contigs.fa_assembly.RAST.CDS.450_mRNA and bin45_IDBA_re-assembly_contigs.fa_assembly.RAST.CDS.450) or (bin45_IDBA_re-assembly_contigs.fa_assembly.RAST.CDS.36 and bin45_IDBA_re-assembly_contigs.fa_assembly.RAST.CDS.36_mRNA).
- NADPH + H+ + trdox <-> NADP + trdrd in the cytosol. NADPH:oxidized-thioredoxin oxidoreductase (EC 1.6.4.5, 1.8.1.9), encoded by bin45_IDBA_re-assembly_contigs.fa_assembly.RAST.CDS.424 and bin45_IDBA_re-assembly_contigs.fa_assembly.RAST.CDS.327_mRNA and bin45_IDBA_re-assembly_contigs.fa_assembly.RAST.CDS.327 and bin45_IDBA_re-assembly_contigs.fa_assembly.RAST.CDS.424_mRNA.
- UTP + trdrd -> H2O + dUTP + trdox in the cytosol. 2'-Deoxyuridine 5'-triphosphate:oxydized-thioredoxin 2'-oxidoreductase (EC 1.17.4.2), encoded by bin45_IDBA_re-assembly_contigs.fa_assembly.RAST.CDS.660 and bin45_IDBA_re-assembly_contigs.fa_assembly.RAST.CDS.660_mRNA.
- H2O + CTP -> PPi + CMP + 2 H+ in the cytosol. CTP diphosphohydrolase (diphosphate-forming) (EC 3.6.1.-, 3.6.1.8, 3.6.1.65), encoded by bin45_IDBA_re-assembly_contigs.fa_assembly.RAST.CDS.978_mRNA and bin45_IDBA_re-assembly_contigs.fa_assembly.RAST.CDS.978.
- ATP + 2'-Deoxy-5-hydroxymethylcytidine-5'-diphosphate -> ADP + 2'-Deoxy-5-hydroxymethylcytidine-5'-triphosphate in the cytosol. ATP:2'-deoxy-5-hydroxymethylcytidine-5'-diphosphate phosphotransferase (EC 2.7.4.6), encoded by bin45_IDBA_re-assembly_contigs.fa_assembly.RAST.CDS.1961 and bin45_IDBA_re-assembly_contigs.fa_assembly.RAST.CDS.1961_mRNA.
- H2O + dCMP -> Phosphate + Deoxycytidine in the cytosol. 2'-Deoxycytidine 5'-monophosphate phosphohydrolase (EC 3.1.3.5, 3.1.3.-), encoded by (bin45_IDBA_re-assembly_contigs.fa_assembly.RAST.CDS.1225 and bin45_IDBA_re-assembly_contigs.fa_assembly.RAST.CDS.1509_mRNA and bin45_IDBA_re-assembly_contigs.fa_assembly.RAST.CDS.1509 and bin45_IDBA_re-assembly_contigs.fa_assembly.RAST.CDS.1225_mRNA) or (bin45_IDBA_re-assembly_contigs.fa_assembly.RAST.CDS.495_mRNA and bin45_IDBA_re-assembly_contigs.fa_assembly.RAST.CDS.1769_mRNA and bin45_IDBA_re-assembly_contigs.fa_assembly.RAST.CDS.907 and bin45_IDBA_re-assembly_contigs.fa_assembly.RAST.CDS.907_mRNA and bin45_IDBA_re-assembly_contigs.fa_assembly.RAST.CDS.495 and bin45_IDBA_re-assembly_contigs.fa_assembly.RAST.CDS.1769).
- H2O + H+ + dCMP -> NH3 + dUMP in the cytosol. dCMP aminohydrolase (EC 3.5.4.12), encoded by bin45_IDBA_re-assembly_contigs.fa_assembly.RAST.CDS.960.
- H2O + dUMP -> Phosphate + Deoxyuridine in the cytosol. 2'-Deoxyuridine 5'-monophosphate phosphohydrolase (EC 3.1.3.5), encoded by (bin45_IDBA_re-assembly_contigs.fa_assembly.RAST.CDS.1225 and bin45_IDBA_re-assembly_contigs.fa_assembly.RAST.CDS.1509_mRNA and bin45_IDBA_re-assembly_contigs.fa_assembly.RAST.CDS.1509 and bin45_IDBA_re-assembly_contigs.fa_assembly.RAST.CDS.1225_mRNA) or (bin45_IDBA_re-assembly_contigs.fa_assembly.RAST.CDS.495_mRNA and bin45_IDBA_re-assembly_contigs.fa_assembly.RAST.CDS.1769_mRNA and bin45_IDBA_re-assembly_contigs.fa_assembly.RAST.CDS.907 and bin45_IDBA_re-assembly_contigs.fa_assembly.RAST.CDS.907_mRNA and bin45_IDBA_re-assembly_contigs.fa_assembly.RAST.CDS.495 and bin45_IDBA_re-assembly_contigs.fa_assembly.RAST.CDS.1769).
- ATP + Deoxyuridine -> ADP + H+ + dUMP in the cytosol. ATP:deoxyuridine 5'-phosphotransferase (EC 2.7.1.21), encoded by bin45_IDBA_re-assembly_contigs.fa_assembly.RAST.CDS.780_mRNA and bin45_IDBA_re-assembly_contigs.fa_assembly.RAST.CDS.780.
- NADPH + H+ + 5-10-Methylenetetrahydrofolate + dUMP <-> NADP + Tetrahydrofolate + dTMP in the cytosol. RXN-8850 (EC 2.1.1.148), encoded by bin45_IDBA_re-assembly_contigs.fa_assembly.RAST.CDS.128 and bin45_IDBA_re-assembly_contigs.fa_assembly.RAST.CDS.128_mRNA.
- H2O + dTMP -> Phosphate + Thymidine in the cytosol. Thymidylate 5'-phosphohydrolase (EC 3.1.3.35, 3.1.3.5), encoded by (bin45_IDBA_re-assembly_contigs.fa_assembly.RAST.CDS.1225 and bin45_IDBA_re-assembly_contigs.fa_assembly.RAST.CDS.1509_mRNA and bin45_IDBA_re-assembly_contigs.fa_assembly.RAST.CDS.1509 and bin45_IDBA_re-assembly_contigs.fa_assembly.RAST.CDS.1225_mRNA) or (bin45_IDBA_re-assembly_contigs.fa_assembly.RAST.CDS.495_mRNA and bin45_IDBA_re-assembly_contigs.fa_assembly.RAST.CDS.1769_mRNA and bin45_IDBA_re-assembly_contigs.fa_assembly.RAST.CDS.907 and bin45_IDBA_re-assembly_contigs.fa_assembly.RAST.CDS.907_mRNA and bin45_IDBA_re-assembly_contigs.fa_assembly.RAST.CDS.495 and bin45_IDBA_re-assembly_contigs.fa_assembly.RAST.CDS.1769).
- ATP + Thymidine -> ADP + H+ + dTMP in the cytosol. ATP:thymidine 5'-phosphotransferase (EC 2.7.1.21), encoded by bin45_IDBA_re-assembly_contigs.fa_assembly.RAST.CDS.780_mRNA and bin45_IDBA_re-assembly_contigs.fa_assembly.RAST.CDS.780.
- H2O + CMP -> Phosphate + Cytidine in the cytosol. Cytidine-5'-monophosphate phosphohydrolase (EC 3.1.3.5, 3.1.3.91), encoded by (bin45_IDBA_re-assembly_contigs.fa_assembly.RAST.CDS.1225 and bin45_IDBA_re-assembly_contigs.fa_assembly.RAST.CDS.1509_mRNA and bin45_IDBA_re-assembly_contigs.fa_assembly.RAST.CDS.1509 and bin45_IDBA_re-assembly_contigs.fa_assembly.RAST.CDS.1225_mRNA) or (bin45_IDBA_re-assembly_contigs.fa_assembly.RAST.CDS.495_mRNA and bin45_IDBA_re-assembly_contigs.fa_assembly.RAST.CDS.1769_mRNA and bin45_IDBA_re-assembly_contigs.fa_assembly.RAST.CDS.907 and bin45_IDBA_re-assembly_contigs.fa_assembly.RAST.CDS.907_mRNA and bin45_IDBA_re-assembly_contigs.fa_assembly.RAST.CDS.495 and bin45_IDBA_re-assembly_contigs.fa_assembly.RAST.CDS.1769).
- GTP + Cytidine -> GDP + CMP + H+ in the cytosol. GTP:cytidine 5'-phosphotransferase (EC 2.7.1.48, 2.7.1.-), encoded by bin45_IDBA_re-assembly_contigs.fa_assembly.RAST.CDS.450_mRNA and bin45_IDBA_re-assembly_contigs.fa_assembly.RAST.CDS.450.
- ATP + Cytidine -> ADP + CMP + H+ in the cytosol. ATP:cytidine 5'-phosphotransferase (EC 2.7.1.48, 2.7.1.-, 2.7.1.213), encoded by bin45_IDBA_re-assembly_contigs.fa_assembly.RAST.CDS.450_mRNA and bin45_IDBA_re-assembly_contigs.fa_assembly.RAST.CDS.450.
- UTP + Cytidine -> UDP + CMP + H+ in the cytosol. UTP:cytidine 5'-phosphotransferase (EC 2.7.1.48), encoded by bin45_IDBA_re-assembly_contigs.fa_assembly.RAST.CDS.450_mRNA and bin45_IDBA_re-assembly_contigs.fa_assembly.RAST.CDS.450.
- H2O + Hydrouracil -> H+ + 3-Ureidopropanoate in the cytosol. 5,6-Dihydrouracil amidohydrolase (EC 3.5.2.2), encoded by bin45_IDBA_re-assembly_contigs.fa_assembly.RAST.CDS.442.
- H2O + Dihydrothymine -> H+ + 3-Ureidoisobutyrate in the cytosol. 5,6-Dihydrothymine amidohydrolase (EC 3.5.2.2), encoded by bin45_IDBA_re-assembly_contigs.fa_assembly.RAST.CDS.442.
- ATP + UDP <-> ADP + UTP in the cytosol. ATP:UDP phosphotransferase (EC 2.7.4.6), encoded by bin45_IDBA_re-assembly_contigs.fa_assembly.RAST.CDS.1961 and bin45_IDBA_re-assembly_contigs.fa_assembly.RAST.CDS.1961_mRNA.
- H2O + UTP -> PPi + 2 H+ + UMP in the cytosol. Uridine triphosphate pyrophosphohydrolase (EC 3.6.1.19, 3.6.1.8), encoded by bin45_IDBA_re-assembly_contigs.fa_assembly.RAST.CDS.978_mRNA and bin45_IDBA_re-assembly_contigs.fa_assembly.RAST.CDS.978.
- H2O + ATP + L-Glutamine + UTP -> ADP + Phosphate + L-Glutamate + CTP + 2 H+ in the cytosol. UTP:L-glutamine amido-ligase (ADP-forming) (EC 6.3.4.2), encoded by bin45_IDBA_re-assembly_contigs.fa_assembly.RAST.CDS.1298_mRNA and bin45_IDBA_re-assembly_contigs.fa_assembly.RAST.CDS.1298.
- ATP + NH3 + UTP -> ADP + Phosphate + CTP + 2 H+ in the cytosol. UTP:ammonia ligase(ADP-forming) (EC 6.3.4.2), encoded by bin45_IDBA_re-assembly_contigs.fa_assembly.RAST.CDS.1298_mRNA and bin45_IDBA_re-assembly_contigs.fa_assembly.RAST.CDS.1298.
- L-Aspartate + Carbamoylphosphate -> Phosphate + H+ + N-Carbamoyl-L-aspartate in the cytosol. Carbamoyl-phosphate:L-aspartate carbamoyltransferase (EC 2.1.3.2), no gene assigned.
- N-Carbamoyl-L-aspartate + H+ -> S-Dihydroorotate + H2O in the cytosol. (S)-Dihydroorotate amidohydrolase (EC 3.5.2.3), no gene assigned.
- Fumarate + S-Dihydroorotate -> Succinate + Orotate in the cytosol. Fumarate dependent DHORD (EC 1.3.98.1), no gene assigned.
- Orotate + PRPP -> PPi + H+ + Orotidylic acid in the cytosol. Orotidine-5'-phosphate:diphosphate phospho-alpha-D-ribosyl-transferase (EC 2.4.2.10), no gene assigned.
- Orotidylic acid + H+ -> CO2 + UMP in the cytosol. orotidine-5'-phosphate carboxy-lyase (UMP-forming) (EC 4.1.1.23), no gene assigned.

Genes: bin45_IDBA_re-assembly_contigs.fa_assembly.RAST.CDS.339_mRNA, bin45_IDBA_re-assembly_contigs.fa_assembly.RAST.CDS.339, bin45_IDBA_re-assembly_contigs.fa_assembly.RAST.CDS.1961, bin45_IDBA_re-assembly_contigs.fa_assembly.RAST.CDS.1961_mRNA, bin45_IDBA_re-assembly_contigs.fa_assembly.RAST.CDS.450_mRNA, bin45_IDBA_re-assembly_contigs.fa_assembly.RAST.CDS.450, bin45_IDBA_re-assembly_contigs.fa_assembly.RAST.CDS.36, bin45_IDBA_re-assembly_contigs.fa_assembly.RAST.CDS.36_mRNA, bin45_IDBA_re-assembly_contigs.fa_assembly.RAST.CDS.1225, bin45_IDBA_re-assembly_contigs.fa_assembly.RAST.CDS.1509_mRNA, bin45_IDBA_re-assembly_contigs.fa_assembly.RAST.CDS.1509, bin45_IDBA_re-assembly_contigs.fa_assembly.RAST.CDS.1225_mRNA, bin45_IDBA_re-assembly_contigs.fa_assembly.RAST.CDS.495_mRNA, bin45_IDBA_re-assembly_contigs.fa_assembly.RAST.CDS.1769_mRNA, bin45_IDBA_re-assembly_contigs.fa_assembly.RAST.CDS.907, bin45_IDBA_re-assembly_contigs.fa_assembly.RAST.CDS.907_mRNA, bin45_IDBA_re-assembly_contigs.fa_assembly.RAST.CDS.495, bin45_IDBA_re-assembly_contigs.fa_assembly.RAST.CDS.1769, bin45_IDBA_re-assembly_contigs.fa_assembly.RAST.CDS.660, bin45_IDBA_re-assembly_contigs.fa_assembly.RAST.CDS.660_mRNA, bin45_IDBA_re-assembly_contigs.fa_assembly.RAST.CDS.960, bin45_IDBA_re-assembly_contigs.fa_assembly.RAST.CDS.978_mRNA, bin45_IDBA_re-assembly_contigs.fa_assembly.RAST.CDS.978, bin45_IDBA_re-assembly_contigs.fa_assembly.RAST.CDS.2068, bin45_IDBA_re-assembly_contigs.fa_assembly.RAST.CDS.2068_mRNA, bin45_IDBA_re-assembly_contigs.fa_assembly.RAST.CDS.780_mRNA, bin45_IDBA_re-assembly_contigs.fa_assembly.RAST.CDS.780, bin45_IDBA_re-assembly_contigs.fa_assembly.RAST.CDS.1555, bin45_IDBA_re-assembly_contigs.fa_assembly.RAST.CDS.1555_mRNA, bin45_IDBA_re-assembly_contigs.fa_assembly.RAST.CDS.616, bin45_IDBA_re-assembly_contigs.fa_assembly.RAST.CDS.616_mRNA, bin45_IDBA_re-assembly_contigs.fa_assembly.RAST.CDS.1298_mRNA, bin45_IDBA_re-assembly_contigs.fa_assembly.RAST.CDS.1298, bin45_IDBA_re-assembly_contigs.fa_assembly.RAST.CDS.932_mRNA, bin45_IDBA_re-assembly_contigs.fa_assembly.RAST.CDS.932, bin45_IDBA_re-assembly_contigs.fa_assembly.RAST.CDS.564, bin45_IDBA_re-assembly_contigs.fa_assembly.RAST.CDS.564_mRNA, bin45_IDBA_re-assembly_contigs.fa_assembly.RAST.CDS.565, bin45_IDBA_re-assembly_contigs.fa_assembly.RAST.CDS.922_mRNA, bin45_IDBA_re-assembly_contigs.fa_assembly.RAST.CDS.565_mRNA, bin45_IDBA_re-assembly_contigs.fa_assembly.RAST.CDS.922, bin45_IDBA_re-assembly_contigs.fa_assembly.RAST.CDS.442, bin45_IDBA_re-assembly_contigs.fa_assembly.RAST.CDS.1254, bin45_IDBA_re-assembly_contigs.fa_assembly.RAST.CDS.2245, bin45_IDBA_re-assembly_contigs.fa_assembly.RAST.CDS.1149_mRNA, bin45_IDBA_re-assembly_contigs.fa_assembly.RAST.CDS.1149, bin45_IDBA_re-assembly_contigs.fa_assembly.RAST.CDS.2245_mRNA, bin45_IDBA_re-assembly_contigs.fa_assembly.RAST.CDS.424, bin45_IDBA_re-assembly_contigs.fa_assembly.RAST.CDS.327_mRNA, bin45_IDBA_re-assembly_contigs.fa_assembly.RAST.CDS.327, bin45_IDBA_re-assembly_contigs.fa_assembly.RAST.CDS.424_mRNA, bin45_IDBA_re-assembly_contigs.fa_assembly.RAST.CDS.128, bin45_IDBA_re-assembly_contigs.fa_assembly.RAST.CDS.128_mRNA